Pathway: Galactose metabolism - Paenibacillus sp. PK1-4R
KEGG pathway papk00052
Organism: Paenibacillus sp. PK1-4R
Genes are placed on KEGG's reference pathway by orthology. The organism may not use every step.
Only part of this genome's gene assignments is listed here.
Class: Metabolism > Carbohydrate metabolism

Reactions:
- UDP-alpha-D-galactose <=> UDP-glucose. UDP-glucose <=> UDP-alpha-D-galactose (R00291, EC 5.1.3.2). Catalysed by UDP-glucose 4-epimerase: galE (QNO02_23360).
